Pathway: Biosynthesis of amino acids - Pseudomonas imrae
KEGG pathway pim01230
Organism: Pseudomonas imrae (Prokaryotes > Bacteria > other Gammaproteobacteria > Pseudomonas)
Projected from a reference pathway through KEGG orthologs, so not all of it need apply to this organism.
Only part of this genome's gene assignments is listed here.
Class: Pathway map

This map presents a modular architecture of the biosynthesis pathways of twenty amino acids, which may be viewed as consisting of the core part and its extensions. The core part is the KEGG module for conversion of three-carbon compounds from glyceraldehyde-3P to pyruvate, together with the pathways around serine and glycine. This KEGG module is the most conserved one in the KEGG MODULE database and is found in almost all the completely sequenced genomes. The extensions are the pathways containing the reaction modules RM001, RM033, RM032, and RM002 for biosynthesis of branched-chain amino acids (left) and basic amino acids (bottom), and the pathways for biosynthesis of histidine and aromatic amino acids (top right). It is interesting to note that the so-called essential amino acids that cannot be synthesized in human and other organisms generally appear in these extensions. Furthermore, the bottom extension of basic amino acids appears to be most divergent containing multiple pathways for lysine biosynthesis and multiple gene sets for arginine biosynthesis.

Valine/isoleucine biosynthesis, pyruvate => valine / 2-oxobutanoate => isoleucine (module M00019, complete in this genome)
1. Pyruvate => (S)-2-Acetolactate. (S)-2-Acetolactate + CO2 <=> 2 Pyruvate (R00226, EC 2.2.1.6). Catalysed by acetolactate synthase I/III small subunit: ilvN (OQ460_04930).
2. (S)-2-Acetolactate <=> 3-Hydroxy-3-methyl-2-oxobutanoic acid (R05071, EC 1.1.1.86). Catalysed by ketol-acid reductoisomerase: ilvC (OQ460_04935).
3. 3-Hydroxy-3-methyl-2-oxobutanoic acid => (R)-2,3-Dihydroxy-3-methylbutanoate. (R)-2,3-Dihydroxy-3-methylbutanoate + NADP+ <=> 3-Hydroxy-3-methyl-2-oxobutanoic acid + NADPH + H+ (R04440, EC 1.1.1.86). Catalysed by ketol-acid reductoisomerase: ilvC.
  Alternative to steps 2-3: (S)-2-Acetolactate => (R)-2,3-Dihydroxy-3-methylbutanoate. (R)-2,3-Dihydroxy-3-methylbutanoate + NADP+ <=> (S)-2-Acetolactate + NADPH + H+ (R04439, EC 1.1.1.86). Catalysed by ketol-acid reductoisomerase: ilvC.
4. (R)-2,3-Dihydroxy-3-methylbutanoate => 3-Methyl-2-oxobutanoic acid. (R)-2,3-Dihydroxy-3-methylbutanoate <=> 3-Methyl-2-oxobutanoic acid + H2O (R04441, EC 4.2.1.9). Catalysed by dihydroxy-acid dehydratase: ilvD (OQ460_24140).
5. 3-Methyl-2-oxobutanoic acid <=> L-Valine. L-Valine + 2-Oxoglutarate <=> 3-Methyl-2-oxobutanoic acid + L-Glutamate (R01214, EC 2.6.1.42). Catalysed by branched-chain amino acid aminotransferase: OQ460_21455.
6. New starting compound: 2-Oxobutanoate => (S)-2-Aceto-2-hydroxybutanoate. Pyruvate + 2-Oxobutanoate <=> (S)-2-Aceto-2-hydroxybutanoate + CO2 (R08648, EC 2.2.1.6). Catalysed by acetolactate synthase I/III small subunit: ilvN.
7. (S)-2-Aceto-2-hydroxybutanoate <=> (R)-3-Hydroxy-3-methyl-2-oxopentanoate (R05069, EC 1.1.1.86). Catalysed by ketol-acid reductoisomerase: ilvC.
8. (R)-3-Hydroxy-3-methyl-2-oxopentanoate => (R)-2,3-Dihydroxy-3-methylpentanoate. (R)-2,3-Dihydroxy-3-methylpentanoate + NADP+ <=> (R)-3-Hydroxy-3-methyl-2-oxopentanoate + NADPH + H+ (R05068, EC 1.1.1.86). Catalysed by ketol-acid reductoisomerase: ilvC.
9. (R)-2,3-Dihydroxy-3-methylpentanoate => (S)-3-Methyl-2-oxopentanoic acid. (R)-2,3-Dihydroxy-3-methylpentanoate <=> (S)-3-Methyl-2-oxopentanoic acid + H2O (R05070, EC 4.2.1.9). Catalysed by dihydroxy-acid dehydratase: ilvD.
10. (S)-3-Methyl-2-oxopentanoic acid <=> L-Isoleucine. L-Isoleucine + 2-Oxoglutarate <=> (S)-3-Methyl-2-oxopentanoic acid + L-Glutamate (R02199, EC 2.6.1.42). Catalysed by branched-chain amino acid aminotransferase: OQ460_21455.

Lysine biosynthesis, succinyl-DAP pathway, aspartate => lysine (module M00016, complete in this genome)
1. L-Aspartate => 4-Phospho-L-aspartate. Reaction R00480.
2. 4-Phospho-L-aspartate => L-Aspartate 4-semialdehyde. L-Aspartate 4-semialdehyde + Orthophosphate + NADP+ <=> 4-Phospho-L-aspartate + NADPH + H+ (R02291, EC 1.2.1.11). Catalysed by aspartate-semialdehyde dehydrogenase: asd (OQ460_16525).
3. L-Aspartate 4-semialdehyde => (2S,4S)-4-Hydroxy-2,3,4,5-tetrahydrodipicolinate. Reaction R10147.
4. (2S,4S)-4-Hydroxy-2,3,4,5-tetrahydrodipicolinate => 2,3,4,5-Tetrahydrodipicolinate. 2,3,4,5-Tetrahydrodipicolinate + NAD+ + H2O <=> (2S,4S)-4-Hydroxy-2,3,4,5-tetrahydrodipicolinate + NADH + H+ (R04198, EC 1.17.1.8). Catalysed by 4-hydroxy-tetrahydrodipicolinate reductase: dapB (OQ460_04690). Alternatively: 2,3,4,5-Tetrahydrodipicolinate + NADP+ + H2O <=> (2S,4S)-4-Hydroxy-2,3,4,5-tetrahydrodipicolinate + NADPH + H+ (R04199, EC 1.17.1.8). Catalysed by 4-hydroxy-tetrahydrodipicolinate reductase: dapB.
5. 2,3,4,5-Tetrahydrodipicolinate => N-Succinyl-2-L-amino-6-oxoheptanedioate. Succinyl-CoA + 2,3,4,5-Tetrahydrodipicolinate + H2O <=> CoA + N-Succinyl-2-L-amino-6-oxoheptanedioate (R04365, EC 2.3.1.117). Catalysed by 2,3,4,5-tetrahydropyridine-2,6-dicarboxylate N-succinyltransferase: dapD (OQ460_19475).
6. N-Succinyl-2-L-amino-6-oxoheptanedioate => N-Succinyl-LL-2,6-diaminoheptanedioate. N-Succinyl-LL-2,6-diaminoheptanedioate + 2-Oxoglutarate <=> N-Succinyl-2-L-amino-6-oxoheptanedioate + L-Glutamate (R04475, EC 2.6.1.17). Catalysed by acetylornithine/N-succinyldiaminopimelate aminotransferase: OQ460_16885.
7. N-Succinyl-LL-2,6-diaminoheptanedioate => LL-2,6-Diaminoheptanedioate. N-Succinyl-LL-2,6-diaminoheptanedioate + H2O <=> Succinate + LL-2,6-Diaminoheptanedioate (R02734, EC 3.5.1.18). Catalysed by succinyl-diaminopimelate desuccinylase: dapE (OQ460_19500).
8. LL-2,6-Diaminoheptanedioate <=> meso-2,6-Diaminoheptanedioate (R02735, EC 5.1.1.7). Catalysed by diaminopimelate epimerase: dapF (OQ460_04390), dapF (OQ460_24780).
9. meso-2,6-Diaminoheptanedioate => L-Lysine. Reaction R00451.

Shikimate pathway, phosphoenolpyruvate + erythrose-4P => chorismate (module M00022, complete in this genome)
1. Phosphoenolpyruvate + D-Erythrose 4-phosphate => 2-Dehydro-3-deoxy-D-arabino-heptonate 7-phosphate. Phosphoenolpyruvate + D-Erythrose 4-phosphate + H2O <=> 2-Dehydro-3-deoxy-D-arabino-heptonate 7-phosphate + Orthophosphate (R01826, EC 2.5.1.54). Catalysed by 3-deoxy-7-phosphoheptulonate synthase: OQ460_09635.
2. 2-Dehydro-3-deoxy-D-arabino-heptonate 7-phosphate => 3-Dehydroquinate. 2-Dehydro-3-deoxy-D-arabino-heptonate 7-phosphate <=> 3-Dehydroquinate + Orthophosphate (R03083, EC 4.2.3.4). Catalysed by 3-dehydroquinate synthase: aroB (OQ460_02915).
3. 3-Dehydroquinate => 3-Dehydroshikimate. 3-Dehydroquinate <=> 3-Dehydroshikimate + H2O (R03084, EC 4.2.1.10). Catalysed by 3-dehydroquinate dehydratase II: aroQ (OQ460_03875), aroQ (OQ460_21895).
4. 3-Dehydroshikimate => Shikimate. Reaction R02413.
5. Shikimate => Shikimate 3-phosphate. ATP + Shikimate <=> ADP + Shikimate 3-phosphate (R02412, EC 2.7.1.71). Catalysed by shikimate kinase: aroK (OQ460_02910).
6. Shikimate 3-phosphate => 5-O-(1-Carboxyvinyl)-3-phosphoshikimate. Phosphoenolpyruvate + Shikimate 3-phosphate <=> Orthophosphate + 5-O-(1-Carboxyvinyl)-3-phosphoshikimate (R03460, EC 2.5.1.19). Catalysed by 3-phosphoshikimate 1-carboxyvinyltransferase: aroA (OQ460_13560).
7. 5-O-(1-Carboxyvinyl)-3-phosphoshikimate => Chorismate. 5-O-(1-Carboxyvinyl)-3-phosphoshikimate <=> Chorismate + Orthophosphate (R01714, EC 4.2.3.5). Catalysed by chorismate synthase: aroC (OQ460_09165).

Ornithine biosynthesis, glutamate => ornithine (module M00028, complete in this genome)
1. L-Glutamate => N-Acetyl-L-glutamate. Acetyl-CoA + L-Glutamate <=> CoA + N-Acetyl-L-glutamate (R00259, EC 2.3.1.1). Catalysed by amino-acid N-acetyltransferase: argA (OQ460_24410).
2. N-Acetyl-L-glutamate => N-Acetyl-L-glutamate 5-phosphate. ATP + N-Acetyl-L-glutamate <=> ADP + N-Acetyl-L-glutamate 5-phosphate (R02649, EC 2.7.2.8). Catalysed by acetylglutamate kinase: argB (OQ460_00130).
3. N-Acetyl-L-glutamate 5-phosphate => N-Acetyl-L-glutamate 5-semialdehyde. N-Acetyl-L-glutamate 5-semialdehyde + Orthophosphate + NADP+ <=> N-Acetyl-L-glutamate 5-phosphate + NADPH + H+ (R03443, EC 1.2.1.38). Catalysed by N-acetyl-gamma-glutamyl-phosphate reductase: argC (OQ460_13215), argC (OQ460_22860).
4. N-Acetyl-L-glutamate 5-semialdehyde => N-Acetylornithine. N-Acetylornithine + 2-Oxoglutarate <=> N-Acetyl-L-glutamate 5-semialdehyde + L-Glutamate (R02283, EC 2.6.1.11). Catalysed by acetylornithine/N-succinyldiaminopimelate aminotransferase: OQ460_16885.
5. N-Acetylornithine => L-Ornithine. N-Acetylornithine + H2O <=> Acetate + L-Ornithine (R00669, EC 3.5.1.16). Catalysed by acetylornithine deacetylase: argE (OQ460_12215).

Glycolysis, core module involving three-carbon compounds (module M00002, complete in this genome)
1. Glycerone phosphate <=> D-Glyceraldehyde 3-phosphate. D-Glyceraldehyde 3-phosphate <=> Glycerone phosphate (R01015, EC 5.3.1.1). Catalysed by triosephosphate isomerase (TIM): tpiA (OQ460_04740).
2. D-Glyceraldehyde 3-phosphate <=> 3-Phospho-D-glyceroyl phosphate. D-Glyceraldehyde 3-phosphate + Orthophosphate + NAD+ <=> 3-Phospho-D-glyceroyl phosphate + NADH + H+ (R01061, EC 1.2.1.12). Catalysed by glyceraldehyde 3-phosphate dehydrogenase (phosphorylating): OQ460_08690.
3. 3-Phospho-D-glyceroyl phosphate <=> 3-Phospho-D-glycerate. Reaction R01512.
4. 3-Phospho-D-glycerate <=> 2-Phospho-D-glycerate. 2-Phospho-D-glycerate <=> 3-Phospho-D-glycerate (R01518, EC 5.4.2.12). Catalysed by 2,3-bisphosphoglycerate-independent phosphoglycerate mutase: gpmI (OQ460_02550).
5. 2-Phospho-D-glycerate <=> Phosphoenolpyruvate. 2-Phospho-D-glycerate <=> Phosphoenolpyruvate + H2O (R00658, EC 4.2.1.11). Catalysed by enolase 1/2/3: eno (OQ460_19345).
6. Phosphoenolpyruvate => Pyruvate. ATP + Pyruvate <=> ADP + Phosphoenolpyruvate (R00200, EC 2.7.1.40). Catalysed by pyruvate kinase: pyk (OQ460_06500), pyk (OQ460_17625).

Pentose phosphate pathway, non-oxidative phase, fructose-6P => ribose-5P (module M00007, complete in this genome)
1. D-Fructose 6-phosphate + D-Glyceraldehyde 3-phosphate <=> D-Erythrose 4-phosphate + D-Xylulose 5-phosphate (R01067, EC 2.2.1.1). Catalysed by transketolase: tkt (OQ460_23695).
2. D-Erythrose 4-phosphate + D-Fructose 6-phosphate <=> Sedoheptulose 7-phosphate + D-Glyceraldehyde 3-phosphate. Sedoheptulose 7-phosphate + D-Glyceraldehyde 3-phosphate <=> D-Erythrose 4-phosphate + D-Fructose 6-phosphate (R08575, EC 2.2.1.2). Catalysed by transaldolase: tal (OQ460_17355), tal (OQ460_22345).
3. Sedoheptulose 7-phosphate + D-Glyceraldehyde 3-phosphate <=> D-Ribose 5-phosphate + D-Xylulose 5-phosphate (R01641, EC 2.2.1.1). Catalysed by transketolase: tkt.
4. D-Xylulose 5-phosphate <=> D-Ribulose 5-phosphate. Reaction R01529.
5. D-Ribulose 5-phosphate <=> D-Ribose 5-phosphate. D-Ribose 5-phosphate <=> D-Ribulose 5-phosphate (R01056, EC 5.3.1.6). Catalysed by ribose 5-phosphate isomerase A: rpiA (OQ460_24255); ribose 5-phosphate isomerase B: rpiB (OQ460_14370).

Tryptophan biosynthesis, chorismate => tryptophan (module M00023, complete in this genome)
1. Chorismate => Anthranilate. Chorismate + Ammonia <=> Anthranilate + Pyruvate + H2O (R00985, EC 4.1.3.27). Catalysed by anthranilate synthase component I: trpE (OQ460_22930). Alternatively: Chorismate + L-Glutamine <=> Anthranilate + Pyruvate + L-Glutamate (R00986, EC 4.1.3.27). Catalysed by anthranilate synthase component I: trpE.
2. Anthranilate => N-(5-Phospho-D-ribosyl)anthranilate. Reaction R01073.
3. N-(5-Phospho-D-ribosyl)anthranilate => 1-(2-Carboxyphenylamino)-1-deoxy-D-ribulose 5-phosphate. Reaction R03509.
4. 1-(2-Carboxyphenylamino)-1-deoxy-D-ribulose 5-phosphate => Indoleglycerol phosphate. Reaction R03508.
5. Indoleglycerol phosphate => L-Tryptophan. L-Serine + Indoleglycerol phosphate <=> L-Tryptophan + D-Glyceraldehyde 3-phosphate + H2O (R02722, EC 4.2.1.20). Catalysed by tryptophan synthase alpha chain: trpA (OQ460_01020).

Phenylalanine biosynthesis, chorismate => phenylpyruvate => phenylalanine (module M00024, complete in this genome)
1. Chorismate <=> Prephenate (R01715, EC 5.4.99.5). Catalysed by chorismate mutase / prephenate dehydratase: pheA (OQ460_09385).
2. Prephenate => Phenylpyruvate. Prephenate <=> Phenylpyruvate + H2O + CO2 (R01373, EC 4.2.1.51). Catalysed by chorismate mutase / prephenate dehydratase: pheA.
3. Phenylpyruvate => L-Phenylalanine. L-Phenylalanine + 2-Oxoglutarate <=> Phenylpyruvate + L-Glutamate (R00694, EC 2.6.1.57). Catalysed by aromatic-amino-acid transaminase: OQ460_16625.

Citrate cycle, first carbon oxidation, oxaloacetate => 2-oxoglutarate (module M00010, complete in this genome)
1. Oxaloacetate + Acetyl-CoA => Citrate. Citrate + CoA <=> Acetyl-CoA + H2O + Oxaloacetate (R00351, EC 2.3.3.1, 2.3.3.5). Catalysed by citrate synthase: gltA (OQ460_17550); 2-methylcitrate synthase: prpC (OQ460_08140).
2. Citrate => Isocitrate. Citrate <=> cis-Aconitate + H2O (R01325, EC 4.2.1.3). Catalysed by aconitate hydratase 2 / 2-methylisocitrate dehydratase: acnB (OQ460_13380); aconitate hydratase A / 2-methylisocitrate dehydratase: acnA (OQ460_08570). Then: Isocitrate <=> cis-Aconitate + H2O (R01900, EC 4.2.1.3). Catalysed by aconitate hydratase 2 / 2-methylisocitrate dehydratase: acnB; aconitate hydratase A / 2-methylisocitrate dehydratase: acnA. Alternatively: Citrate <=> Isocitrate (R01324, EC 4.2.1.3). Catalysed by aconitate hydratase 2 / 2-methylisocitrate dehydratase: acnB; aconitate hydratase A / 2-methylisocitrate dehydratase: acnA.
3. Isocitrate => 2-Oxoglutarate. Reaction R01899 then R00268 or R00267 or R00709.

Methionine biosynthesis, aspartate => homoserine => methionine (module M00017, partly present)
1. L-Aspartate => 4-Phospho-L-aspartate. Reaction R00480.
2. 4-Phospho-L-aspartate => L-Aspartate 4-semialdehyde. Reaction R02291 (asd), as in step 2 of module M00016.
3. L-Aspartate 4-semialdehyde => L-Homoserine. Reaction R01773 or R01775.
4. L-Homoserine => O-Succinyl-L-homoserine. Succinyl-CoA + L-Homoserine <=> CoA + O-Succinyl-L-homoserine (R01777, EC 2.3.1.46). Catalysed by homoserine O-acetyltransferase/O-succinyltransferase: metX (OQ460_23990).
5. O-Succinyl-L-homoserine => L-Cystathionine. Reaction R03260.
6. From the product of step 3: L-Homoserine => O-Phospho-L-homoserine. ATP + L-Homoserine <=> ADP + O-Phospho-L-homoserine (R01771, EC 2.7.1.39). Catalysed by phosphoserine / homoserine phosphotransferase: thrH (OQ460_08105).
7. O-Phospho-L-homoserine => L-Cystathionine. Reaction R13363.
8. L-Cystathionine => L-Homocysteine. L-Cystathionine + H2O <=> L-Homocysteine + Ammonia + Pyruvate (R01286, EC 4.4.1.13). Catalysed by cysteine-S-conjugate beta-lyase: OQ460_11365.
9. L-Homocysteine => L-Methionine. 5-Methyltetrahydrofolate + L-Homocysteine <=> Tetrahydrofolate + L-Methionine (R00946, EC 2.1.1.13). Catalysed by 5-methyltetrahydrofolate--homocysteine methyltransferase: metH (OQ460_11630). Alternatively: 5-Methyltetrahydropteroyltri-L-glutamate + L-Homocysteine <=> Tetrahydropteroyltri-L-glutamate + L-Methionine (R04405, EC 2.1.1.14). Catalysed by 5-methyltetrahydropteroyltriglutamate--homocysteine methyltransferase: metE (OQ460_10885).

Arginine biosynthesis, glutamate => acetylcitrulline => arginine (module M00845, partly present)
1. L-Glutamate => N-Acetyl-L-glutamate. Reaction R00259 (argA), as in step 1 of module M00028.
2. N-Acetyl-L-glutamate => N-Acetyl-L-glutamate 5-phosphate. Reaction R02649 (argB), as in step 2 of module M00028.
3. N-Acetyl-L-glutamate 5-phosphate => N-Acetyl-L-glutamate 5-semialdehyde. Reaction R03443 (argC), as in step 3 of module M00028.
4. N-Acetyl-L-glutamate 5-semialdehyde => N-Acetylornithine. Reaction R02283 (OQ460_16885), as in step 4 of module M00028.
5. N-Acetylornithine + Carbamoyl phosphate => N-Acetyl-L-citrulline. Reaction R07245.
6. N-Acetyl-L-citrulline => L-Citrulline. N-Acetyl-L-citrulline + H2O <=> Acetate + L-Citrulline (R09107, EC 3.5.1.16). Catalysed by acetylornithine deacetylase: argE.
7. L-Citrulline + L-Aspartate => N-(L-Arginino)succinate. Reaction R01954.
8. N-(L-Arginino)succinate => L-Arginine + Fumarate. N-(L-Arginino)succinate <=> Fumarate + L-Arginine (R01086, EC 4.3.2.1). Catalysed by argininosuccinate lyase: argH (OQ460_24730).

Isoleucine biosynthesis, pyruvate => 2-oxobutanoate (module M00535, partly present)
1. Pyruvate => (R)-2-Methylmalate. Reaction R07399.
2. (R)-2-Methylmalate => 2-Methylmaleate. (R)-2-Methylmalate <=> 2-Methylmaleate + H2O (R03896, EC 4.2.1.35). Catalysed by 3-isopropylmalate/(R)-2-methylmalate dehydratase large subunit: leuC (OQ460_16545); 3-isopropylmalate/(R)-2-methylmalate dehydratase small subunit: leuD (OQ460_16540).
3. 2-Methylmaleate => D-erythro-3-Methylmalate. 2-Methylmaleate + H2O <=> D-erythro-3-Methylmalate (R03898, EC 4.2.1.35). Catalysed by 3-isopropylmalate/(R)-2-methylmalate dehydratase large subunit: leuC; 3-isopropylmalate/(R)-2-methylmalate dehydratase small subunit: leuD.
4. D-erythro-3-Methylmalate => 2-Oxobutanoate. 2-Oxobutanoate + CO2 + NADH + H+ <=> D-erythro-3-Methylmalate + NAD+ (R00994, EC 1.1.1.85). Catalysed by 3-isopropylmalate dehydrogenase: leuB (OQ460_16530).

Serine biosynthesis, glycerate-3P => serine (module M00020, partly present)
1. 3-Phospho-D-glycerate <=> 3-Phosphonooxypyruvate. Reaction R01513.
2. 3-Phosphonooxypyruvate <=> O-Phospho-L-serine. O-Phospho-L-serine + 2-Oxoglutarate <=> 3-Phosphonooxypyruvate + L-Glutamate (R04173, EC 2.6.1.52). Catalysed by phosphoserine aminotransferase: serC (OQ460_09380).
3. O-Phospho-L-serine => L-Serine. O-Phospho-L-serine + H2O <=> L-Serine + Orthophosphate (R00582, EC 3.1.3.3). Catalysed by phosphoserine phosphatase: serB (OQ460_03325); phosphoserine / homoserine phosphotransferase: thrH.

Proline biosynthesis, glutamate => proline (module M00015, partly present)
1. L-Glutamate => L-Glutamyl 5-phosphate. ATP + L-Glutamate <=> ADP + L-Glutamyl 5-phosphate (R00239, EC 2.7.2.11). Catalysed by glutamate 5-kinase: proB (OQ460_21695).
2. L-Glutamyl 5-phosphate => L-Glutamate 5-semialdehyde. Reaction R03313.
3. L-Glutamate 5-semialdehyde => (S)-1-Pyrroline-5-carboxylate. L-Glutamate 5-semialdehyde <=> (S)-1-Pyrroline-5-carboxylate + H2O (R03314). Non-enzymatic.
4. (S)-1-Pyrroline-5-carboxylate => L-Proline. L-Proline + NADP+ <=> (S)-1-Pyrroline-5-carboxylate + NADPH + H+ (R01251, EC 1.5.1.2). Catalysed by pyrroline-5-carboxylate reductase: proC (OQ460_23980).

Further reactions
  L-Threonine => 2-Oxobutanoate. L-Threonine <=> 2-Oxobutanoate + Ammonia (R00996, EC 4.3.1.19). Catalysed by threonine dehydratase: ilvA (OQ460_12920), ilvA (OQ460_24250).
  L-Methionine => S-Adenosyl-L-methionine. Orthophosphate + Diphosphate + S-Adenosyl-L-methionine <=> ATP + L-Methionine + H2O (R00177, EC 2.5.1.6). Catalysed by S-adenosylmethionine synthetase: metK (OQ460_23705).
  O-Phospho-L-homoserine => L-Threonine. O-Phospho-L-homoserine + H2O <=> L-Threonine + Orthophosphate (R01466, EC 4.2.3.1). Catalysed by threonine synthase: thrC (OQ460_12590), thrC (OQ460_19755).
  D-Fructose 1,6-bisphosphate <=> D-Glyceraldehyde 3-phosphate. D-Fructose 1,6-bisphosphate <=> Glycerone phosphate + D-Glyceraldehyde 3-phosphate (R01068, EC 4.1.2.13). Catalysed by fructose-bisphosphate aldolase, class II: fba (OQ460_23670).
  3-(4-Hydroxyphenyl)pyruvate => L-Tyrosine. L-Tyrosine + 2-Oxoglutarate <=> 3-(4-Hydroxyphenyl)pyruvate + L-Glutamate (R00734, EC 2.6.1.57). Catalysed by aromatic-amino-acid transaminase: OQ460_16625.
  Prephenate => L-Arogenate. Oxaloacetate + L-Arogenate <=> L-Aspartate + Prephenate (R01731, EC 2.6.1.57). Catalysed by aromatic-amino-acid transaminase: OQ460_16625.
  L-Arogenate => L-Phenylalanine. L-Arogenate <=> L-Phenylalanine + H2O + CO2 (R00691, EC 4.2.1.51). Catalysed by chorismate mutase / prephenate dehydratase: pheA.
  5-Phospho-alpha-D-ribose 1-diphosphate => 1-(5-Phospho-D-ribosyl)-ATP. 1-(5-Phospho-D-ribosyl)-ATP + Diphosphate <=> ATP + 5-Phospho-alpha-D-ribose 1-diphosphate (R01071, EC 2.4.2.17). Catalysed by ATP phosphoribosyltransferase: hisG (OQ460_21050).
  Phosphoribosyl-AMP => 5-(5-Phospho-D-ribosylaminoformimino)-1-(5-phosphoribosyl)-imidazole-4-carboxamide. Phosphoribosyl-AMP + H2O <=> 5-(5-Phospho-D-ribosylaminoformimino)-1-(5-phosphoribosyl)-imidazole-4-carboxamide (R04037, EC 3.5.4.19). Catalysed by phosphoribosyl-AMP cyclohydrolase: hisI (OQ460_00645), hisI (OQ460_02800).
  N-(5'-Phospho-D-1'-ribulosylformimino)-5-amino-1-(5''-phospho-D-ribosyl)-4-imidazolecarboxamide => D-erythro-1-(Imidazol-4-yl)glycerol 3-phosphate. N-(5'-Phospho-D-1'-ribulosylformimino)-5-amino-1-(5''-phospho-D-ribosyl)-4-imidazolecarboxamide + L-Glutamine <=> D-erythro-1-(Imidazol-4-yl)glycerol 3-phosphate + 1-(5'-Phosphoribosyl)-5-amino-4-imidazolecarboxamide + L-Glutamate (R04558, EC 4.3.2.10). Catalysed by imidazole glycerol-phosphate synthase subunit HisF: hisF (OQ460_02525); imidazole glycerol-phosphate synthase subunit HisH: hisH (OQ460_02510).
  Pyruvate => Oxaloacetate. ATP + Pyruvate + HCO3- <=> ADP + Orthophosphate + Oxaloacetate (R00344, EC 6.4.1.1). Catalysed by pyruvate carboxylase subunit B: oadA (OQ460_00530).
  3-Methyl-2-oxobutanoic acid => alpha-Isopropylmalate. alpha-Isopropylmalate + CoA <=> Acetyl-CoA + 3-Methyl-2-oxobutanoic acid + H2O (R01213, EC 2.3.3.13). Catalysed by 2-isopropylmalate synthase: leuA (OQ460_19970).
  alpha-Isopropylmalate => (2R,3S)-3-Isopropylmalate. (2R,3S)-3-Isopropylmalate <=> alpha-Isopropylmalate (R10170, EC 4.2.1.33). Catalysed by 3-isopropylmalate/(R)-2-methylmalate dehydratase large subunit: leuC; 3-isopropylmalate/(R)-2-methylmalate dehydratase small subunit: leuD.
  (2R,3S)-3-Isopropylmalate => 4-Methyl-2-oxopentanoate. (2R,3S)-3-Isopropylmalate + NAD+ <=> 4-Methyl-2-oxopentanoate + CO2 + NADH + H+ (R10052, EC 1.1.1.85). Catalysed by 3-isopropylmalate dehydrogenase: leuB.
  L-Glutamine => L-Glutamate. 2 L-Glutamate + NADP+ <=> L-Glutamine + 2-Oxoglutarate + NADPH + H+ (R00114, EC 1.4.1.13). Catalysed by glutamate synthase (NADPH) large chain: gltB (OQ460_02925).
  Glycine <=> L-Serine. 5,10-Methylenetetrahydrofolate + Glycine + H2O <=> Tetrahydrofolate + L-Serine (R00945, EC 2.1.2.1). Catalysed by glycine hydroxymethyltransferase: glyA (OQ460_21790), glyA (OQ460_23420).
  L-Serine => Pyruvate. L-Serine <=> Pyruvate + Ammonia (R00220, EC 4.3.1.19). Catalysed by threonine dehydratase: ilvA.
  2-Oxoglutarate <=> L-Glutamate. L-Alanine + 2-Oxoglutarate <=> Pyruvate + L-Glutamate (R00258, EC 2.6.1.2). Catalysed by alanine-synthesizing transaminase: OQ460_09735.
  (S)-1-Pyrroline-5-carboxylate => L-Proline. L-Proline + NAD+ <=> (S)-1-Pyrroline-5-carboxylate + NADH + H+ (R01248, EC 1.5.1.2). Catalysed by pyrroline-5-carboxylate reductase: proC.
  L-Phenylalanine => L-Tyrosine. Tetrahydrobiopterin + L-Phenylalanine + Oxygen <=> Dihydrobiopterin + L-Tyrosine + H2O (R01795, EC 1.14.16.1). Catalysed by phenylalanine-4-hydroxylase: phhA (OQ460_17970).
  O-Acetyl-L-serine => S-Sulfo-L-cysteine. O-Acetyl-L-serine + Thiosulfate <=> S-Sulfo-L-cysteine + Acetate (R03132, EC 2.5.1.144). Catalysed by S-sulfo-L-cysteine synthase (O-acetyl-L-serine-dependent): cysM (OQ460_18200).
  L-Histidinol => L-Histidine. L-Histidinol + 2 NAD+ + H2O <=> L-Histidine + 2 NADH + 2 H+ (R01158, EC 1.1.1.23). Catalysed by histidinol dehydrogenase: hisD (OQ460_21045).
  L-Leucine <=> 4-Methyl-2-oxopentanoate. L-Leucine + 2-Oxoglutarate <=> 4-Methyl-2-oxopentanoate + L-Glutamate (R01090, EC 2.6.1.42). Catalysed by branched-chain amino acid aminotransferase: OQ460_21455.

Modules complete in this genome
  Valine/isoleucine biosynthesis, pyruvate => valine / 2-oxobutanoate => isoleucine (M00019)
  Shikimate pathway, phosphoenolpyruvate + erythrose-4P => chorismate (M00022)
  Tryptophan biosynthesis, chorismate => tryptophan (M00023)
  Phenylalanine biosynthesis, chorismate => phenylpyruvate => phenylalanine (M00024)
  Histidine biosynthesis, PRPP => histidine (M00026)
  Ornithine biosynthesis, glutamate => ornithine (M00028)
  Citrate cycle, first carbon oxidation, oxaloacetate => 2-oxoglutarate (M00010)
  Glycolysis, core module involving three-carbon compounds (M00002)
  Pentose phosphate pathway, non-oxidative phase, fructose-6P => ribose-5P (M00007)
  Lysine biosynthesis, succinyl-DAP pathway, aspartate => lysine (M00016)
  Isoleucine biosynthesis, threonine => 2-oxobutanoate => isoleucine (M00570)
  Leucine biosynthesis, 2-oxoisovalerate => 2-oxoisocaproate (M00432)
